One subsystem of AGORA2 Cutibacterium acnes HL096PA2, a genome-scale metabolic model of Cutibacterium acnes HL096PA2, version 2.01: 12 reactions and 15 genes.

1. L-alanine dehydrogenase, EC 1.4.1.1
   L-alanine + H2O + NAD+ => H+ + NADH + Ammonium + Pyruvate  (cytosol)
   Genes: 765058.3.284.peg or 765058.3.1525.peg

2. D-alanine aminotransferase
   L-glutamate + Pyruvate <=> 2-Oxoglutarate + D-alanine  (cytosol)

3. Aspartate Transaminase, EC 2.6.1.1
   2-Oxoglutarate + L-aspartate <=> L-glutamate + Oxaloacetate  (cytosol)
   Genes: 765058.3.1846.peg or 765058.3.1847.peg

4. D-alanine--D-alanine ligase (EC 6.3.2.4)
   2 D-alanine + ATP => ADP + D-Alanyl-D-alanine + H+ + phosphate  (cytosol)

5. Alanine Racemase, EC 5.1.1.1
   L-alanine <=> D-alanine  (cytosol)
   Genes: 765058.3.296.peg

6. N-Acetyl-L-Aspartate Amidohydrolase, EC 3.5.1.15
   N-acetyl-L-aspartate(2-) + H2O => Acetate + L-aspartate  (cytosol)
   Genes: WP_002515543.1 or HMPREF9338_RS09600

7. Argininosuccinate Synthase, EC 6.3.4.5
   L-aspartate + ATP + L-citrulline => AMP + N(omega)-(L-Arginino)succinate + H+ + Diphosphate  (cytosol)
   Genes: 765058.3.208_23.peg

8. Argininosuccinate Lyase, EC 4.3.2.1
   N(omega)-(L-Arginino)succinate <=> L-arginine + Fumarate  (cytosol)
   Genes: 765058.3.1200_26.peg or 765058.3.8_25.peg

9. Asparagine Synthase (Glutamine-Hydrolysing), EC 6.3.5.4
   L-aspartate + ATP + L-glutamine + H2O => AMP + L-asparagine + L-glutamate + H+ + Diphosphate  (cytosol)

10. L-Asparagine:hydroxylamine gamma-aspartyltransferase
   L-asparagine + H+ + Hydroxylamine <=> L-Aspartylhydroxamate + Ammonium  (cytosol)
   Genes: WP_032496889.1 or WP_002516561.1

11. L-Asparagine Amidohydrolase / Cyanoamino Acid Metabolism / Nitrogen Metabolism Ec:3.5.1.1 Ec:3.5.1.38
   L-asparagine + H2O => L-aspartate + Ammonium  (cytosol)
   Genes: 765058.3.778_16.peg

12. L-aspartase, EC 4.3.1.1
   L-aspartate => Fumarate + Ammonium  (cytosol)
   Genes: HMPREF9338_RS02270 or WP_002548085.1

Genes: 765058.3.284.peg, 765058.3.1525.peg, 765058.3.296.peg, 765058.3.1200_26.peg, 765058.3.8_25.peg, 765058.3.208_23.peg, HMPREF9338_RS02270, WP_002548085.1, 765058.3.1846.peg, 765058.3.1847.peg, WP_032496889.1, WP_002516561.1, WP_002515543.1, HMPREF9338_RS09600, 765058.3.778_16.peg

Subsystem: Alanine and aspartate metabolism